Pathway: Biosynthesis of secondary metabolites - Acinetobacter soli (part 1 of 2)
KEGG pathway asol01110
Organism: Acinetobacter soli (Prokaryotes > Bacteria > other Gammaproteobacteria > Acinetobacter)
Projected from a reference pathway through KEGG orthologs, so not all of it need apply to this organism.
Class: Pathway map

## Valine/isoleucine biosynthesis, pyruvate => valine / 2-oxobutanoate => isoleucine (module M00019, complete in this genome)
Step 1: Pyruvate <=> (S)-2-Acetolactate. (S)-2-Acetolactate + CO2 <=> 2 Pyruvate (R00226, EC 2.2.1.6). Catalysed by acetolactate synthase I/II/III large subunit: BEN76_08640, BEN76_10625; acetolactate synthase I/III small subunit: BEN76_10620.
Step 2: (S)-2-Acetolactate <=> 3-Hydroxy-3-methyl-2-oxobutanoic acid (R05071, EC 1.1.1.86). Catalysed by ketol-acid reductoisomerase: BEN76_10615.
Step 3: 3-Hydroxy-3-methyl-2-oxobutanoic acid <=> (R)-2,3-Dihydroxy-3-methylbutanoate. (R)-2,3-Dihydroxy-3-methylbutanoate + NADP+ <=> 3-Hydroxy-3-methyl-2-oxobutanoic acid + NADPH + H+ (R04440, EC 1.1.1.86). Catalysed by ketol-acid reductoisomerase: BEN76_10615.
- Alternative to steps 2-3: (S)-2-Acetolactate => (R)-2,3-Dihydroxy-3-methylbutanoate. (R)-2,3-Dihydroxy-3-methylbutanoate + NADP+ <=> (S)-2-Acetolactate + NADPH + H+ (R04439, EC 1.1.1.86). Catalysed by ketol-acid reductoisomerase: BEN76_10615.
Step 4: (R)-2,3-Dihydroxy-3-methylbutanoate <=> 3-Methyl-2-oxobutanoic acid. (R)-2,3-Dihydroxy-3-methylbutanoate <=> 3-Methyl-2-oxobutanoic acid + H2O (R04441, EC 4.2.1.9). Catalysed by dihydroxy-acid dehydratase: BEN76_07445, BEN76_13015.
Step 5: 3-Methyl-2-oxobutanoic acid <=> L-Valine. L-Valine + 2-Oxoglutarate <=> 3-Methyl-2-oxobutanoic acid + L-Glutamate (R01214, EC 2.6.1.42). Catalysed by branched-chain amino acid aminotransferase: BEN76_15900.
Step 6: New starting compound: 2-Oxobutanoate <=> (S)-2-Aceto-2-hydroxybutanoate. Pyruvate + 2-Oxobutanoate <=> (S)-2-Aceto-2-hydroxybutanoate + CO2 (R08648, EC 2.2.1.6). Catalysed by acetolactate synthase I/II/III large subunit: BEN76_08640, BEN76_10625; acetolactate synthase I/III small subunit: BEN76_10620.
Step 7: (S)-2-Aceto-2-hydroxybutanoate <=> (R)-3-Hydroxy-3-methyl-2-oxopentanoate (R05069, EC 1.1.1.86). Catalysed by ketol-acid reductoisomerase: BEN76_10615.
Step 8: (R)-3-Hydroxy-3-methyl-2-oxopentanoate <=> (R)-2,3-Dihydroxy-3-methylpentanoate. (R)-2,3-Dihydroxy-3-methylpentanoate + NADP+ <=> (R)-3-Hydroxy-3-methyl-2-oxopentanoate + NADPH + H+ (R05068, EC 1.1.1.86). Catalysed by ketol-acid reductoisomerase: BEN76_10615.
Step 9: (R)-2,3-Dihydroxy-3-methylpentanoate <=> (S)-3-Methyl-2-oxopentanoic acid. (R)-2,3-Dihydroxy-3-methylpentanoate <=> (S)-3-Methyl-2-oxopentanoic acid + H2O (R05070, EC 4.2.1.9). Catalysed by dihydroxy-acid dehydratase: BEN76_07445, BEN76_13015.
Step 10: (S)-3-Methyl-2-oxopentanoic acid <=> L-Isoleucine. L-Isoleucine + 2-Oxoglutarate <=> (S)-3-Methyl-2-oxopentanoic acid + L-Glutamate (R02199, EC 2.6.1.42). Catalysed by branched-chain amino acid aminotransferase: BEN76_15900.

## Histidine biosynthesis, PRPP => histidine (module M00026, complete in this genome)
Step 1: 5-Phospho-alpha-D-ribose 1-diphosphate <=> 1-(5-Phospho-D-ribosyl)-ATP. 1-(5-Phospho-D-ribosyl)-ATP + Diphosphate <=> ATP + 5-Phospho-alpha-D-ribose 1-diphosphate (R01071, EC 2.4.2.17). Catalysed by ATP phosphoribosyltransferase: BEN76_10215; ATP phosphoribosyltransferase regulatory subunit: BEN76_07505.
Step 2: 1-(5-Phospho-D-ribosyl)-ATP <=> Phosphoribosyl-AMP. 1-(5-Phospho-D-ribosyl)-ATP + H2O <=> Phosphoribosyl-AMP + Diphosphate (R04035, EC 3.6.1.31). Catalysed by phosphoribosyl-AMP cyclohydrolase / phosphoribosyl-ATP pyrophosphohydrolase: BEN76_14975.
Step 3: Phosphoribosyl-AMP <=> 5-(5-Phospho-D-ribosylaminoformimino)-1-(5-phosphoribosyl)-imidazole-4-carboxamide. Phosphoribosyl-AMP + H2O <=> 5-(5-Phospho-D-ribosylaminoformimino)-1-(5-phosphoribosyl)-imidazole-4-carboxamide (R04037, EC 3.5.4.19). Catalysed by phosphoribosyl-AMP cyclohydrolase / phosphoribosyl-ATP pyrophosphohydrolase: BEN76_14975.
Step 4: 5-(5-Phospho-D-ribosylaminoformimino)-1-(5-phosphoribosyl)-imidazole-4-carboxamide <=> N-(5'-Phospho-D-1'-ribulosylformimino)-5-amino-1-(5''-phospho-D-ribosyl)-4-imidazolecarboxamide (R04640, EC 5.3.1.16). Catalysed by phosphoribosylformimino-5-aminoimidazole carboxamide ribotide isomerase: BEN76_11940.
Step 5: N-(5'-Phospho-D-1'-ribulosylformimino)-5-amino-1-(5''-phospho-D-ribosyl)-4-imidazolecarboxamide <=> D-erythro-1-(Imidazol-4-yl)glycerol 3-phosphate. N-(5'-Phospho-D-1'-ribulosylformimino)-5-amino-1-(5''-phospho-D-ribosyl)-4-imidazolecarboxamide + L-Glutamine <=> D-erythro-1-(Imidazol-4-yl)glycerol 3-phosphate + 1-(5'-Phosphoribosyl)-5-amino-4-imidazolecarboxamide + L-Glutamate (R04558, EC 4.3.2.10). Catalysed by imidazole glycerol-phosphate synthase subunit HisF: BEN76_11970; imidazole glycerol-phosphate synthase subunit HisH: BEN76_11930.
Step 6: D-erythro-1-(Imidazol-4-yl)glycerol 3-phosphate <=> 3-(Imidazol-4-yl)-2-oxopropyl phosphate. D-erythro-1-(Imidazol-4-yl)glycerol 3-phosphate <=> 3-(Imidazol-4-yl)-2-oxopropyl phosphate + H2O (R03457, EC 4.2.1.19). Catalysed by imidazoleglycerol-phosphate dehydratase: BEN76_11925.
Step 7: 3-(Imidazol-4-yl)-2-oxopropyl phosphate <=> L-Histidinol phosphate. L-Histidinol phosphate + 2-Oxoglutarate <=> 3-(Imidazol-4-yl)-2-oxopropyl phosphate + L-Glutamate (R03243, EC 2.6.1.9). Catalysed by histidinol-phosphate aminotransferase: BEN76_10195.
Step 8: L-Histidinol phosphate <=> L-Histidinol. Reaction R03013. No gene is listed for this step.
Step 9: L-Histidinol <=> L-Histidinal. L-Histidinol + NAD+ <=> L-Histidinal + NADH + H+ (R03012, EC 1.1.1.23). Catalysed by histidinol dehydrogenase: BEN76_10200.
Step 10: L-Histidinal <=> L-Histidine. L-Histidinal + H2O + NAD+ <=> L-Histidine + NADH + H+ (R01163, EC 1.1.1.23). Catalysed by histidinol dehydrogenase: BEN76_10200.

## Heme biosynthesis, plants and bacteria, glutamate => heme (module M00121, complete in this genome)
Step 1: L-Glutamate <=> L-Glutamyl-tRNA(Glu). tRNA(Glu) + L-Glutamate + ATP <=> L-Glutamyl-tRNA(Glu) + Diphosphate + AMP (R05578, EC 6.1.1.17). Catalysed by glutamyl-tRNA synthetase: BEN76_11810.
Step 2: L-Glutamyl-tRNA(Glu) <=> (S)-4-Amino-5-oxopentanoate. L-Glutamyl-tRNA(Glu) + NADPH + H+ <=> (S)-4-Amino-5-oxopentanoate + tRNA(Glu) + NADP+ (R04109, EC 1.2.1.70). Catalysed by glutamyl-tRNA reductase: BEN76_00550.
Step 3: (S)-4-Amino-5-oxopentanoate <=> 5-Aminolevulinate. 5-Aminolevulinate <=> (S)-4-Amino-5-oxopentanoate (R02272, EC 5.4.3.8). Catalysed by glutamate-1-semialdehyde 2,1-aminomutase: BEN76_07815.
Step 4: 5-Aminolevulinate <=> Porphobilinogen. 2 5-Aminolevulinate <=> Porphobilinogen + 2 H2O (R00036, EC 4.2.1.24). Catalysed by porphobilinogen synthase: BEN76_09015.
Step 5: Porphobilinogen <=> Hydroxymethylbilane. 4 Porphobilinogen + H2O <=> Hydroxymethylbilane + 4 Ammonia (R00084, EC 2.5.1.61). Catalysed by hydroxymethylbilane synthase: BEN76_14575.
Step 6: Hydroxymethylbilane <=> Uroporphyrinogen III. Hydroxymethylbilane <=> Uroporphyrinogen III + H2O (R03165, EC 4.2.1.75). Catalysed by uroporphyrinogen-III synthase: BEN76_14580.
Step 7: Uroporphyrinogen III <=> Coproporphyrinogen III. Uroporphyrinogen III <=> Coproporphyrinogen III + 4 CO2 (R03197, EC 4.1.1.37). Catalysed by uroporphyrinogen decarboxylase: BEN76_02285.
Step 8: Coproporphyrinogen III <=> Protoporphyrinogen IX. Coproporphyrinogen III + Oxygen <=> Protoporphyrinogen IX + 2 CO2 + 2 H2O (R03220, EC 1.3.3.3). Catalysed by coproporphyrinogen III oxidase: BEN76_11310.
Step 9: Protoporphyrinogen IX => Protoporphyrin. Protoporphyrinogen IX + 3 Acceptor <=> Protoporphyrin + 3 Reduced acceptor (R12605, EC 1.3.99.-). Catalysed by protoporphyrinogen IX oxidase: BEN76_09225.
Step 10: Protoporphyrin <=> Heme. Protoporphyrin + Fe2+ <=> Heme + 2 H+ (R00310, EC 4.98.1.1). Catalysed by protoporphyrin/coproporphyrin ferrochelatase: BEN76_11325.

## Siroheme biosynthesis, glutamyl-tRNA => siroheme (module M00846, complete in this genome)
Step 1: L-Glutamyl-tRNA(Glu) <=> (S)-4-Amino-5-oxopentanoate. Reaction R04109 (BEN76_00550), as in step 2 of module M00121.
Step 2: (S)-4-Amino-5-oxopentanoate <=> 5-Aminolevulinate. Reaction R02272 (BEN76_07815), as in step 3 of module M00121.
Step 3: 5-Aminolevulinate <=> Porphobilinogen. Reaction R00036 (BEN76_09015), as in step 4 of module M00121.
Step 4: Porphobilinogen <=> Hydroxymethylbilane. Reaction R00084 (BEN76_14575), as in step 5 of module M00121.
Step 5: Hydroxymethylbilane <=> Uroporphyrinogen III. Reaction R03165 (BEN76_14580), as in step 6 of module M00121.
Step 6: Uroporphyrinogen III <=> Precorrin 2. 2 S-Adenosyl-L-methionine + Uroporphyrinogen III <=> 2 S-Adenosyl-L-homocysteine + Precorrin 2 (R03194, EC 2.1.1.107). Catalysed by uroporphyrin-III C-methyltransferase / precorrin-2 dehydrogenase / sirohydrochlorin ferrochelatase: BEN76_00405.
Step 7: Precorrin 2 <=> Sirohydrochlorin. Precorrin 2 + NAD+ <=> Sirohydrochlorin + NADH + H+ (R03947, EC 1.3.1.76). Catalysed by uroporphyrin-III C-methyltransferase / precorrin-2 dehydrogenase / sirohydrochlorin ferrochelatase: BEN76_00405.
Step 8: Sirohydrochlorin <=> Siroheme. Siroheme + 2 H+ <=> Fe2+ + Sirohydrochlorin (R02864, EC 4.99.1.4). Catalysed by uroporphyrin-III C-methyltransferase / precorrin-2 dehydrogenase / sirohydrochlorin ferrochelatase: BEN76_00405.

## Shikimate pathway, phosphoenolpyruvate + erythrose-4P => chorismate (module M00022, complete in this genome)
Step 1: Phosphoenolpyruvate + D-Erythrose 4-phosphate <=> 2-Dehydro-3-deoxy-D-arabino-heptonate 7-phosphate. Phosphoenolpyruvate + D-Erythrose 4-phosphate + H2O <=> 2-Dehydro-3-deoxy-D-arabino-heptonate 7-phosphate + Orthophosphate (R01826, EC 2.5.1.54). Catalysed by 3-deoxy-7-phosphoheptulonate synthase: BEN76_03210, BEN76_05450.
Step 2: 2-Dehydro-3-deoxy-D-arabino-heptonate 7-phosphate <=> 3-Dehydroquinate. 2-Dehydro-3-deoxy-D-arabino-heptonate 7-phosphate <=> 3-Dehydroquinate + Orthophosphate (R03083, EC 4.2.3.4). Catalysed by 3-dehydroquinate synthase: BEN76_11725.
Step 3: 3-Dehydroquinate <=> 3-Dehydroshikimate. 3-Dehydroquinate <=> 3-Dehydroshikimate + H2O (R03084, EC 4.2.1.10). Catalysed by 3-dehydroquinate dehydratase II: BEN76_04925.
Step 4: 3-Dehydroshikimate <=> Shikimate. Shikimate + NADP+ <=> 3-Dehydroshikimate + NADPH + H+ (R02413, EC 1.1.1.25). Catalysed by shikimate dehydrogenase: BEN76_15150.
Step 5: Shikimate <=> Shikimate 3-phosphate. ATP + Shikimate <=> ADP + Shikimate 3-phosphate (R02412, EC 2.7.1.71). Catalysed by shikimate kinase: aroK (BEN76_11730).
Step 6: Shikimate 3-phosphate <=> 5-O-(1-Carboxyvinyl)-3-phosphoshikimate. Phosphoenolpyruvate + Shikimate 3-phosphate <=> Orthophosphate + 5-O-(1-Carboxyvinyl)-3-phosphoshikimate (R03460, EC 2.5.1.19). Catalysed by cyclohexadieny/prephenate dehydrogenase / 3-phosphoshikimate 1-carboxyvinyltransferase: BEN76_03735.
Step 7: 5-O-(1-Carboxyvinyl)-3-phosphoshikimate <=> Chorismate. 5-O-(1-Carboxyvinyl)-3-phosphoshikimate <=> Chorismate + Orthophosphate (R01714, EC 4.2.3.5). Catalysed by chorismate synthase: BEN76_06040.

## Tryptophan biosynthesis, chorismate => tryptophan (module M00023, complete in this genome)
Step 1: Chorismate <=> Anthranilate. Chorismate + Ammonia <=> Anthranilate + Pyruvate + H2O (R00985, EC 4.1.3.27). Catalysed by anthranilate synthase component I: BEN76_14630; anthranilate synthase component II: BEN76_02335. Alternatively: Chorismate + L-Glutamine <=> Anthranilate + Pyruvate + L-Glutamate (R00986, EC 4.1.3.27). Catalysed by anthranilate synthase component I: BEN76_14630; anthranilate synthase component II: BEN76_02335.
Step 2: Anthranilate <=> N-(5-Phospho-D-ribosyl)anthranilate. N-(5-Phospho-D-ribosyl)anthranilate + Diphosphate <=> Anthranilate + 5-Phospho-alpha-D-ribose 1-diphosphate (R01073, EC 2.4.2.18). Catalysed by anthranilate phosphoribosyltransferase: BEN76_02330.
Step 3: N-(5-Phospho-D-ribosyl)anthranilate <=> 1-(2-Carboxyphenylamino)-1-deoxy-D-ribulose 5-phosphate (R03509, EC 5.3.1.24). Catalysed by phosphoribosylanthranilate isomerase: BEN76_16085.
Step 4: 1-(2-Carboxyphenylamino)-1-deoxy-D-ribulose 5-phosphate <=> Indoleglycerol phosphate. 1-(2-Carboxyphenylamino)-1-deoxy-D-ribulose 5-phosphate <=> Indoleglycerol phosphate + CO2 + H2O (R03508, EC 4.1.1.48). Catalysed by indole-3-glycerol phosphate synthase: BEN76_02325.
Step 5: Indoleglycerol phosphate <=> L-Tryptophan. L-Serine + Indoleglycerol phosphate <=> L-Tryptophan + D-Glyceraldehyde 3-phosphate + H2O (R02722, EC 4.2.1.20). Catalysed by tryptophan synthase alpha chain: BEN76_16115; tryptophan synthase beta chain: BEN76_16090.

## Glyoxylate cycle (module M00012, complete in this genome)
Step 1: Acetyl-CoA + Oxaloacetate <=> Citrate. Citrate + CoA <=> Acetyl-CoA + H2O + Oxaloacetate (R00351, EC 2.3.3.1, 2.3.3.5). Catalysed by citrate synthase: BEN76_00630; 2-methylcitrate synthase: BEN76_00965.
Step 2: Citrate <=> cis-Aconitate. Citrate <=> cis-Aconitate + H2O (R01325, EC 4.2.1.3). Catalysed by aconitate hydratase: BEN76_10585; aconitate hydratase 2 / 2-methylisocitrate dehydratase: BEN76_02635.
Step 3: cis-Aconitate <=> Isocitrate. Isocitrate <=> cis-Aconitate + H2O (R01900, EC 4.2.1.3). Catalysed by aconitate hydratase: BEN76_10585; aconitate hydratase 2 / 2-methylisocitrate dehydratase: BEN76_02635.
Step 4: Isocitrate <=> Glyoxylate. Isocitrate <=> Succinate + Glyoxylate (R00479, EC 4.1.3.1). Catalysed by isocitrate/methylisocitrate lyase: BEN76_08325.
Step 5: Acetyl-CoA + Glyoxylate <=> (S)-Malate. (S)-Malate + CoA <=> Acetyl-CoA + H2O + Glyoxylate (R00472, EC 2.3.3.9). Catalysed by malate synthase: BEN76_02900.
Step 6: (S)-Malate <=> Oxaloacetate. (S)-Malate + NAD+ <=> Oxaloacetate + NADH + H+ (R00342, EC 1.1.1.37). Catalysed by malate dehydrogenase: BEN76_10880.

## Threonine biosynthesis, aspartate => homoserine => threonine (module M00018, complete in this genome)
Step 1: L-Aspartate <=> 4-Phospho-L-aspartate. ATP + L-Aspartate <=> ADP + 4-Phospho-L-aspartate (R00480, EC 2.7.2.4). Catalysed by aspartate kinase: BEN76_07520.
Step 2: 4-Phospho-L-aspartate <=> L-Aspartate 4-semialdehyde. L-Aspartate 4-semialdehyde + Orthophosphate + NADP+ <=> 4-Phospho-L-aspartate + NADPH + H+ (R02291, EC 1.2.1.11). Catalysed by aspartate-semialdehyde dehydrogenase: BEN76_15375.
Step 3: L-Aspartate 4-semialdehyde <=> L-Homoserine. L-Homoserine + NAD+ <=> L-Aspartate 4-semialdehyde + NADH + H+ (R01773, EC 1.1.1.3). Catalysed by homoserine dehydrogenase: BEN76_14480. Alternatively: L-Homoserine + NADP+ <=> L-Aspartate 4-semialdehyde + NADPH + H+ (R01775, EC 1.1.1.3). Catalysed by homoserine dehydrogenase: BEN76_14480.
Step 4: L-Homoserine <=> O-Phospho-L-homoserine. ATP + L-Homoserine <=> ADP + O-Phospho-L-homoserine (R01771, EC 2.7.1.39). Catalysed by phosphoserine / homoserine phosphotransferase: BEN76_09405; homoserine kinase type II: BEN76_11965.
Step 5: O-Phospho-L-homoserine <=> L-Threonine. O-Phospho-L-homoserine + H2O <=> L-Threonine + Orthophosphate (R01466, EC 4.2.3.1). Catalysed by threonine synthase: BEN76_14475.

## Pantothenate biosynthesis, valine/L-aspartate => pantothenate (module M00119, complete in this genome)
Step 1: L-Valine <=> 3-Methyl-2-oxobutanoic acid. Reaction R01214 (BEN76_15900), as in step 5 of module M00019.
Step 2: 3-Methyl-2-oxobutanoic acid <=> 2-Dehydropantoate. 5,10-Methylenetetrahydrofolate + 3-Methyl-2-oxobutanoic acid + H2O <=> Tetrahydrofolate + 2-Dehydropantoate (R01226, EC 2.1.2.11). Catalysed by 3-methyl-2-oxobutanoate hydroxymethyltransferase: BEN76_10455.
Step 3: 2-Dehydropantoate <=> (R)-Pantoate. (R)-Pantoate + NADP+ <=> 2-Dehydropantoate + NADPH + H+ (R02472, EC 1.1.1.169). Catalysed by 2-dehydropantoate 2-reductase: BEN76_05035.
Step 4: New starting compound: L-Aspartate <=> beta-Alanine. L-Aspartate <=> beta-Alanine + CO2 (R00489, EC 4.1.1.11). Catalysed by aspartate 1-decarboxylase: BEN76_00495.
Step 5: (R)-Pantoate + beta-Alanine <=> Pantothenate. ATP + (R)-Pantoate + beta-Alanine <=> AMP + Diphosphate + Pantothenate (R02473, EC 6.3.2.1). Catalysed by pantoate--beta-alanine ligase: BEN76_10450.

## Leucine biosynthesis, 2-oxoisovalerate => 2-oxoisocaproate (module M00432, complete in this genome)
Step 1: 3-Methyl-2-oxobutanoic acid + Acetyl-CoA <=> alpha-Isopropylmalate. alpha-Isopropylmalate + CoA <=> Acetyl-CoA + 3-Methyl-2-oxobutanoic acid + H2O (R01213, EC 2.3.3.13). Catalysed by 2-isopropylmalate synthase: BEN76_15590.
Step 2: alpha-Isopropylmalate <=> (2R,3S)-3-Isopropylmalate. alpha-Isopropylmalate <=> 2-Isopropylmaleate + H2O (R03968, EC 4.2.1.33). Catalysed by 3-isopropylmalate/(R)-2-methylmalate dehydratase large subunit: BEN76_15325; 3-isopropylmalate/(R)-2-methylmalate dehydratase small subunit: BEN76_15330. Then: (2R,3S)-3-Isopropylmalate <=> 2-Isopropylmaleate + H2O (R04001, EC 4.2.1.33). Catalysed by 3-isopropylmalate/(R)-2-methylmalate dehydratase large subunit: BEN76_15325; 3-isopropylmalate/(R)-2-methylmalate dehydratase small subunit: BEN76_15330.
Step 3: (2R,3S)-3-Isopropylmalate => 4-Methyl-2-oxopentanoate. (2R,3S)-3-Isopropylmalate + NAD+ <=> (2S)-2-Isopropyl-3-oxosuccinate + NADH + H+ (R04426, EC 1.1.1.85). Catalysed by 3-isopropylmalate dehydrogenase: BEN76_15340. Then: 4-Methyl-2-oxopentanoate + CO2 <=> (2S)-2-Isopropyl-3-oxosuccinate (R01652). Non-enzymatic.

## dTDP-L-Rha biosynthesis, Glc-1P => dTDP-L-Rha (module M00793, complete in this genome)
Step 1: D-Glucose 1-phosphate <=> dTDP-glucose. dTTP + D-Glucose 1-phosphate <=> Diphosphate + dTDP-glucose (R02328, EC 2.7.7.24). Catalysed by glucose-1-phosphate thymidylyltransferase: BEN76_13570.
Step 2: dTDP-glucose <=> dTDP-4-oxo-6-deoxy-D-glucose. dTDP-glucose <=> dTDP-4-oxo-6-deoxy-D-glucose + H2O (R06513, EC 4.2.1.46). Catalysed by dTDP-glucose 4,6-dehydratase: BEN76_13560.
Step 3: dTDP-4-oxo-6-deoxy-D-glucose <=> dTDP-4-dehydro-beta-L-rhamnose (R06514, EC 5.1.3.13). Catalysed by dTDP-4-dehydrorhamnose 3,5-epimerase: BEN76_13575.
Step 4: dTDP-4-dehydro-beta-L-rhamnose <=> dTDP-L-rhamnose. dTDP-L-rhamnose + NADP+ <=> dTDP-4-dehydro-beta-L-rhamnose + NADPH + H+ (R02777, EC 1.1.1.133). Catalysed by dTDP-4-dehydrorhamnose reductase: BEN76_13565.

## Phenylalanine biosynthesis, chorismate => phenylpyruvate => phenylalanine (module M00024, complete in this genome)
Step 1: Chorismate <=> Prephenate (R01715, EC 5.4.99.5). Catalysed by chorismate mutase / prephenate dehydratase: BEN76_03730.
Step 2: Prephenate <=> Phenylpyruvate. Prephenate <=> Phenylpyruvate + H2O + CO2 (R01373, EC 4.2.1.51). Catalysed by chorismate mutase / prephenate dehydratase: BEN76_03730.
Step 3: Phenylpyruvate <=> L-Phenylalanine. L-Phenylalanine + 2-Oxoglutarate <=> Phenylpyruvate + L-Glutamate (R00694, EC 2.6.1.1, 2.6.1.57, 2.6.1.9). Catalysed by aspartate aminotransferase: BEN76_01660; histidinol-phosphate aminotransferase: BEN76_10195; aromatic-amino-acid transaminase: BEN76_13720.

## Tyrosine biosynthesis, chorismate => arogenate => tyrosine (module M00040, complete in this genome)
Step 1: Chorismate <=> Prephenate. Reaction R01715 (BEN76_03730), as in step 1 of module M00024.
Step 2: Prephenate <=> L-Arogenate. Oxaloacetate + L-Arogenate <=> L-Aspartate + Prephenate (R01731, EC 2.6.1.57). Catalysed by aromatic-amino-acid transaminase: BEN76_13720.
Step 3: L-Arogenate <=> L-Tyrosine. L-Arogenate + NAD+ <=> L-Tyrosine + CO2 + NADH + H+ (R00732, EC 1.3.1.43). Catalysed by cyclohexadieny/prephenate dehydrogenase / 3-phosphoshikimate 1-carboxyvinyltransferase: BEN76_03735.

## Cysteine biosynthesis, serine => cysteine (module M00021, complete in this genome)
Step 1: L-Serine <=> O-Acetyl-L-serine. L-Serine + Acetyl-CoA <=> O-Acetyl-L-serine + CoA (R00586, EC 2.3.1.30). Catalysed by serine O-acetyltransferase: BEN76_05115, BEN76_06580.
Step 2: O-Acetyl-L-serine + Hydrogen sulfide <=> L-Cysteine. O-Acetyl-L-serine + Hydrogen sulfide <=> L-Cysteine + Acetate (R00897, EC 2.5.1.47). Catalysed by cysteine synthase: BEN76_04545.

## Riboflavin biosynthesis, plants and bacteria, GTP => riboflavin/FMN/FAD (module M00125, partly present)
Step 1: GTP <=> 2,5-Diamino-6-(5-phospho-D-ribosylamino)pyrimidin-4(3H)-one. GTP + 4 H2O <=> Formate + 2,5-Diamino-6-(5-phospho-D-ribosylamino)pyrimidin-4(3H)-one + 2 Orthophosphate (R00425, EC 3.5.4.25). Catalysed by GTP cyclohydrolase II: BEN76_11305, BEN76_12360; 3,4-dihydroxy 2-butanone 4-phosphate synthase / GTP cyclohydrolase II: BEN76_12620.
Step 2: 2,5-Diamino-6-(5-phospho-D-ribosylamino)pyrimidin-4(3H)-one <=> 5-Amino-6-(5'-phosphoribosylamino)uracil. 2,5-Diamino-6-(5-phospho-D-ribosylamino)pyrimidin-4(3H)-one + H2O <=> 5-Amino-6-(5'-phosphoribosylamino)uracil + Ammonia (R03459, EC 3.5.4.26). Catalysed by diaminohydroxyphosphoribosylaminopyrimidine deaminase / 5-amino-6-(5-phosphoribosylamino)uracil reductase: BEN76_14405.
Step 3: 5-Amino-6-(5'-phosphoribosylamino)uracil <=> 5-Amino-6-(5'-phospho-D-ribitylamino)uracil. 5-Amino-6-(5'-phospho-D-ribitylamino)uracil + NADP+ <=> 5-Amino-6-(5'-phosphoribosylamino)uracil + NADPH + H+ (R03458, EC 1.1.1.193). Catalysed by diaminohydroxyphosphoribosylaminopyrimidine deaminase / 5-amino-6-(5-phosphoribosylamino)uracil reductase: BEN76_14405.
Step 4: 5-Amino-6-(5'-phospho-D-ribitylamino)uracil <=> 5-Amino-6-(1-D-ribitylamino)uracil. Reaction R07280. No gene is listed for this step.
Step 5: New starting compound: D-Ribulose 5-phosphate <=> L-3,4-Dihydroxybutan-2-one 4-phosphate. D-Ribulose 5-phosphate <=> L-3,4-Dihydroxybutan-2-one 4-phosphate + Formate (R07281, EC 4.1.99.12). Catalysed by 3,4-dihydroxy 2-butanone 4-phosphate synthase: BEN76_00490; 3,4-dihydroxy 2-butanone 4-phosphate synthase / GTP cyclohydrolase II: BEN76_12620.
Step 6: 5-Amino-6-(1-D-ribitylamino)uracil + L-3,4-Dihydroxybutan-2-one 4-phosphate <=> 6,7-Dimethyl-8-(D-ribityl)lumazine. 5-Amino-6-(1-D-ribitylamino)uracil + L-3,4-Dihydroxybutan-2-one 4-phosphate <=> 6,7-Dimethyl-8-(D-ribityl)lumazine + 2 H2O + Orthophosphate (R04457, EC 2.5.1.78). Catalysed by 6,7-dimethyl-8-ribityllumazine synthase: BEN76_12625.
Step 7: 6,7-Dimethyl-8-(D-ribityl)lumazine <=> Riboflavin. 2 6,7-Dimethyl-8-(D-ribityl)lumazine <=> Riboflavin + 5-Amino-6-(1-D-ribitylamino)uracil (R00066, EC 2.5.1.9). Catalysed by riboflavin synthase: BEN76_14415.
Step 8: Riboflavin <=> FMN. ATP + Riboflavin <=> ADP + FMN (R00549, EC 2.7.1.26). Catalysed by riboflavin kinase / FMN adenylyltransferase: BEN76_13370.
Step 9: FMN <=> FAD. ATP + FMN <=> Diphosphate + FAD (R00161, EC 2.7.7.2). Catalysed by riboflavin kinase / FMN adenylyltransferase: BEN76_13370.

## Ubiquinone biosynthesis, prokaryotes, chorismate (+ polyprenyl-PP) => ubiquinol (module M00117, partly present)
Step 1: Chorismate <=> 4-Hydroxybenzoate. 4-Hydroxybenzoate + Pyruvate <=> Chorismate (R01302, EC 4.1.3.40). Catalysed by chorismate lyase: BEN76_02355.
Step 2: 4-Hydroxybenzoate + all-trans-Polyprenyl diphosphate <=> 4-Hydroxy-3-polyprenylbenzoate. all-trans-Polyprenyl diphosphate + 4-Hydroxybenzoate <=> 4-Hydroxy-3-polyprenylbenzoate + Diphosphate (R05000, EC 2.5.1.39). Catalysed by 4-hydroxybenzoate polyprenyltransferase: BEN76_02360.
Step 3: 4-Hydroxy-3-polyprenylbenzoate <=> 2-Polyprenylphenol. Reaction R04985. No gene is listed for this step.
Step 4: 2-Polyprenylphenol <=> 2-Polyprenyl-6-hydroxyphenol. 2-Polyprenylphenol + NADPH + H+ + Oxygen <=> 2-Polyprenyl-6-hydroxyphenol + NADP+ + H2O (R08768, EC 1.14.13.240). Catalysed by 2-polyprenylphenol 6-hydroxylase: BEN76_08150.
Step 5: 2-Polyprenyl-6-hydroxyphenol <=> 2-Polyprenyl-6-methoxyphenol. 2-Polyprenyl-6-hydroxyphenol + S-Adenosyl-L-methionine <=> 2-Polyprenyl-6-methoxyphenol + S-Adenosyl-L-homocysteine (R08769, EC 2.1.1.222). Catalysed by 2-polyprenyl-6-hydroxyphenyl methylase / 3-demethylubiquinone-9 3-methyltransferase: BEN76_13460.
Step 6: 2-Polyprenyl-6-methoxyphenol <=> 2-Methoxy-6-all-trans-polyprenyl-1,4-benzoquinol. 2-Polyprenyl-6-methoxyphenol + Oxygen <=> 2-Methoxy-6-all-trans-polyprenyl-1,4-benzoquinol + H2O (R12658, EC 1.14.13.-). Catalysed by 2-octaprenyl-6-methoxyphenol hydroxylase: BEN76_08155.
Step 7: 2-Methoxy-6-all-trans-polyprenyl-1,4-benzoquinol <=> 5-Methoxy-2-methyl-3-(all-trans-polyprenyl)benzene-1,4-diol. S-Adenosyl-L-methionine + 2-Methoxy-6-all-trans-polyprenyl-1,4-benzoquinol <=> S-Adenosyl-L-homocysteine + 5-Methoxy-2-methyl-3-(all-trans-polyprenyl)benzene-1,4-diol (R09737, EC 2.1.1.201). Catalysed by demethylmenaquinone methyltransferase / 2-methoxy-6-polyprenyl-1,4-benzoquinol methylase: BEN76_14990.
Step 8: 5-Methoxy-2-methyl-3-(all-trans-polyprenyl)benzene-1,4-diol <=> 3-Demethylubiquinol. 5-Methoxy-2-methyl-3-(all-trans-polyprenyl)benzene-1,4-diol + Reduced acceptor + Oxygen <=> 3-Demethylubiquinol + Acceptor + H2O (R12067, EC 1.14.99.60). Catalysed by 3-demethoxyubiquinol 3-hydroxylase: BEN76_02595.
Step 9: 3-Demethylubiquinol <=> Ubiquinol. S-Adenosyl-L-methionine + 3-Demethylubiquinol <=> S-Adenosyl-L-homocysteine + Ubiquinol (R12657, EC 2.1.1.64). Catalysed by 2-polyprenyl-6-hydroxyphenyl methylase / 3-demethylubiquinone-9 3-methyltransferase: BEN76_13460.

## C5 isoprenoid biosynthesis, non-mevalonate pathway (module M00096, partly present)
Step 1: D-Glyceraldehyde 3-phosphate + Pyruvate <=> 1-Deoxy-D-xylulose 5-phosphate. Pyruvate + D-Glyceraldehyde 3-phosphate <=> 1-Deoxy-D-xylulose 5-phosphate + CO2 (R05636, EC 2.2.1.7). Catalysed by 1-deoxy-D-xylulose-5-phosphate synthase: BEN76_11300.
Step 2: 1-Deoxy-D-xylulose 5-phosphate <=> 2-C-Methyl-D-erythritol 4-phosphate. 2-C-Methyl-D-erythritol 4-phosphate + NADP+ <=> 1-Deoxy-D-xylulose 5-phosphate + NADPH + H+ (R05688, EC 1.1.1.267). Catalysed by 1-deoxy-D-xylulose-5-phosphate reductoisomerase: BEN76_07065.
Step 3: 2-C-Methyl-D-erythritol 4-phosphate <=> 4-(Cytidine 5'-diphospho)-2-C-methyl-D-erythritol. 2-C-Methyl-D-erythritol 4-phosphate + CTP <=> 4-(Cytidine 5'-diphospho)-2-C-methyl-D-erythritol + Diphosphate (R05633, EC 2.7.7.60). Catalysed by 2-C-methyl-D-erythritol 4-phosphate cytidylyltransferase: BEN76_05900.
Step 4: 4-(Cytidine 5'-diphospho)-2-C-methyl-D-erythritol <=> 2-Phospho-4-(cytidine 5'-diphospho)-2-C-methyl-D-erythritol. 4-(Cytidine 5'-diphospho)-2-C-methyl-D-erythritol + ATP <=> 2-Phospho-4-(cytidine 5'-diphospho)-2-C-methyl-D-erythritol + ADP (R05634, EC 2.7.1.148). Catalysed by 4-diphosphocytidyl-2-C-methyl-D-erythritol kinase: BEN76_00535.
Step 5: 2-Phospho-4-(cytidine 5'-diphospho)-2-C-methyl-D-erythritol <=> 2-C-Methyl-D-erythritol 2,4-cyclodiphosphate. 2-Phospho-4-(cytidine 5'-diphospho)-2-C-methyl-D-erythritol <=> 2-C-Methyl-D-erythritol 2,4-cyclodiphosphate + CMP (R05637, EC 4.6.1.12). Catalysed by 2-C-methyl-D-erythritol 2,4-cyclodiphosphate synthase: BEN76_05885.
Step 6: 2-C-Methyl-D-erythritol 2,4-cyclodiphosphate <=> 1-Hydroxy-2-methyl-2-butenyl 4-diphosphate. 2-C-Methyl-D-erythritol 2,4-cyclodiphosphate + 2 Reduced ferredoxin <=> 1-Hydroxy-2-methyl-2-butenyl 4-diphosphate + H2O + 2 Oxidized ferredoxin (R08689, EC 1.17.7.1). Catalysed by (E)-4-hydroxy-3-methylbut-2-enyl-diphosphate synthase: BEN76_15730. Alternatively: 1-Hydroxy-2-methyl-2-butenyl 4-diphosphate + H2O + Oxidized flavodoxin <=> 2-C-Methyl-D-erythritol 2,4-cyclodiphosphate + Reduced flavodoxin (R10859, EC 1.17.7.3). Catalysed by (E)-4-hydroxy-3-methylbut-2-enyl-diphosphate synthase: BEN76_15730.
Step 7: 1-Hydroxy-2-methyl-2-butenyl 4-diphosphate <=> Isopentenyl diphosphate. 1-Hydroxy-2-methyl-2-butenyl 4-diphosphate + 2 Reduced ferredoxin + 2 H+ <=> Isopentenyl diphosphate + 2 Oxidized ferredoxin + H2O (R05884, EC 1.17.7.4). Catalysed by 4-hydroxy-3-methylbut-2-en-1-yl diphosphate reductase: BEN76_11620.
Step 8: Isopentenyl diphosphate <=> Dimethylallyl diphosphate. Reaction R01123. No gene is listed for this step.

## Lysine biosynthesis, DAP aminotransferase pathway, aspartate => lysine (module M00527, partly present)
Step 1: L-Aspartate <=> 4-Phospho-L-aspartate. Reaction R00480 (BEN76_07520), as in step 1 of module M00018.
Step 2: 4-Phospho-L-aspartate <=> L-Aspartate 4-semialdehyde. Reaction R02291 (BEN76_15375), as in step 2 of module M00018.
Step 3: L-Aspartate 4-semialdehyde <=> (2S,4S)-4-Hydroxy-2,3,4,5-tetrahydrodipicolinate. L-Aspartate 4-semialdehyde + Pyruvate <=> (2S,4S)-4-Hydroxy-2,3,4,5-tetrahydrodipicolinate + H2O (R10147, EC 4.3.3.7). Catalysed by 4-hydroxy-tetrahydrodipicolinate synthase: BEN76_08950, BEN76_12795.
Step 4: (2S,4S)-4-Hydroxy-2,3,4,5-tetrahydrodipicolinate <=> 2,3,4,5-Tetrahydrodipicolinate. 2,3,4,5-Tetrahydrodipicolinate + NAD+ + H2O <=> (2S,4S)-4-Hydroxy-2,3,4,5-tetrahydrodipicolinate + NADH + H+ (R04198, EC 1.17.1.8). Catalysed by 4-hydroxy-tetrahydrodipicolinate reductase: BEN76_12955. Alternatively: 2,3,4,5-Tetrahydrodipicolinate + NADP+ + H2O <=> (2S,4S)-4-Hydroxy-2,3,4,5-tetrahydrodipicolinate + NADPH + H+ (R04199, EC 1.17.1.8). Catalysed by 4-hydroxy-tetrahydrodipicolinate reductase: BEN76_12955.
Step 5: 2,3,4,5-Tetrahydrodipicolinate <=> LL-2,6-Diaminoheptanedioate. Reaction R07613. No gene is listed for this step.
Step 6: LL-2,6-Diaminoheptanedioate <=> meso-2,6-Diaminoheptanedioate (R02735, EC 5.1.1.7). Catalysed by diaminopimelate epimerase: BEN76_01265.
Step 7: meso-2,6-Diaminoheptanedioate <=> L-Lysine. meso-2,6-Diaminoheptanedioate <=> L-Lysine + CO2 (R00451, EC 4.1.1.20). Catalysed by diaminopimelate decarboxylase: BEN76_01260.

## Ornithine-ammonia cycle (module M00978, partly present)
Step 1: Ammonia <=> L-Glutamine. ATP + L-Glutamate + Ammonia <=> ADP + Orthophosphate + L-Glutamine (R00253, EC 6.3.1.2). Catalysed by glutamine synthetase: BEN76_02145, BEN76_02345.
Step 2: L-Glutamine <=> Carbamoyl phosphate. 2 ATP + L-Glutamine + HCO3- + H2O <=> 2 ADP + Orthophosphate + L-Glutamate + Carbamoyl phosphate (R00575, EC 6.3.5.5). Catalysed by carbamoyl-phosphate synthase large subunit: BEN76_00725; carbamoyl-phosphate synthase small subunit: BEN76_00730.
Step 3: Carbamoyl phosphate <=> L-Citrulline. Carbamoyl phosphate + L-Ornithine <=> Orthophosphate + L-Citrulline (R01398, EC 2.1.3.3). Catalysed by ornithine carbamoyltransferase: BEN76_07110.
Step 4: L-Citrulline <=> N-(L-Arginino)succinate. ATP + L-Citrulline + L-Aspartate <=> AMP + Diphosphate + N-(L-Arginino)succinate (R01954, EC 6.3.4.5). Catalysed by argininosuccinate synthase: BEN76_08025.
Step 5: N-(L-Arginino)succinate <=> L-Arginine. N-(L-Arginino)succinate <=> Fumarate + L-Arginine (R01086, EC 4.3.2.1). Catalysed by argininosuccinate lyase: BEN76_14560.
Step 6: L-Arginine <=> CO2 + Ammonia. Reaction R13308. No gene is listed for this step.

## C10-C20 isoprenoid biosynthesis, bacteria (module M00364, partly present)
Step 1: Dimethylallyl diphosphate + Isopentenyl diphosphate <=> Geranyl diphosphate. Dimethylallyl diphosphate + Isopentenyl diphosphate <=> Diphosphate + Geranyl diphosphate (R01658, EC 2.5.1.1). Catalysed by farnesyl diphosphate synthase: BEN76_00245.
Step 2: Geranyl diphosphate + Isopentenyl diphosphate <=> trans,trans-Farnesyl diphosphate. Geranyl diphosphate + Isopentenyl diphosphate <=> Diphosphate + trans,trans-Farnesyl diphosphate (R02003, EC 2.5.1.10). Catalysed by farnesyl diphosphate synthase: BEN76_00245.
Step 3: trans,trans-Farnesyl diphosphate + Isopentenyl diphosphate <=> Geranylgeranyl diphosphate. Reaction R02061. No gene is listed for this step.

## Further reactions
- 3-Oxo-OPC8-CoA <=> OPC6-CoA. OPC6-CoA + Acetyl-CoA <=> CoA + 3-Oxo-OPC8-CoA (R07891, EC 2.3.1.16). Catalysed by acetyl-CoA acyltransferase: fadA (BEN76_14770).
- 3-Oxo-OPC6-CoA <=> OPC4-CoA. OPC4-CoA + Acetyl-CoA <=> CoA + 3-Oxo-OPC6-CoA (R07895, EC 2.3.1.16). Catalysed by acetyl-CoA acyltransferase: fadA.
- 3-Oxo-OPC4-CoA <=> (+)-7-Isojasmonic acid CoA. (+)-7-Isojasmonic acid CoA + Acetyl-CoA <=> CoA + 3-Oxo-OPC4-CoA (R07899, EC 2.3.1.16). Catalysed by acetyl-CoA acyltransferase: fadA.
- Acetyl-CoA <=> Acetoacetyl-CoA. 2 Acetyl-CoA <=> CoA + Acetoacetyl-CoA (R00238, EC 2.3.1.16, 2.3.1.9). Catalysed by acetyl-CoA C-acetyltransferase: BEN76_00115, BEN76_02195, BEN76_05795, BEN76_10080, BEN76_16435, BEN76_16455; acetyl-CoA acyltransferase: fadA.
- Chorismate <=> Isochorismate (R01717, EC 5.4.4.2). Catalysed by isochorismate synthase: BEN76_08885.
- 2-Phosphoglycolate <=> Glycolate. 2-Phosphoglycolate + H2O <=> Glycolate + Orthophosphate (R01334, EC 3.1.3.18). Catalysed by phosphoglycolate phosphatase: BEN76_09235, BEN76_14625, BEN76_15260.
- Hydrogen peroxide <=> Oxygen. 2 Hydrogen peroxide <=> Oxygen + 2 H2O (R00009, EC 1.11.1.6). Catalysed by catalase: BEN76_06250.
- Glycine <=> L-Serine. 5,10-Methylenetetrahydrofolate + Glycine + H2O <=> Tetrahydrofolate + L-Serine (R00945, EC 2.1.2.1). Catalysed by glycine hydroxymethyltransferase: glyA (BEN76_03600).
- Hydroxypyruvate <=> D-Glycerate. D-Glycerate + NAD+ <=> Hydroxypyruvate + NADH + H+ (R01388, EC 1.1.1.29, 1.1.1.81). Catalysed by glycerate dehydrogenase: BEN76_05105, BEN76_11420; glyoxylate/hydroxypyruvate/2-ketogluconate reductase: BEN76_07310.
- Hydroxypyruvate <=> D-Glycerate. D-Glycerate + NADP+ <=> Hydroxypyruvate + NADPH + H+ (R01392, EC 1.1.1.79, 1.1.1.81). Catalysed by glyoxylate/hydroxypyruvate/2-ketogluconate reductase: BEN76_07310.
- Glycine <=> Ammonia. Glycine + Tetrahydrofolate + NAD+ <=> 5,10-Methylenetetrahydrofolate + Ammonia + CO2 + NADH + H+ (R01221, EC 1.4.1.27). Catalysed by dihydrolipoyl dehydrogenase: BEN76_00665, BEN76_06220, BEN76_10815; glycine cleavage system H protein: BEN76_05445.
- Demethylmenaquinol <=> Menaquinol. Demethylmenaquinol + S-Adenosyl-L-methionine <=> Menaquinol + S-Adenosyl-L-homocysteine (R09736, EC 2.1.1.163). Catalysed by demethylmenaquinone methyltransferase / 2-methoxy-6-polyprenyl-1,4-benzoquinol methylase: BEN76_14990.
- D-Mannose 6-phosphate <=> D-Mannose 1-phosphate (R01818, EC 5.4.2.8). Catalysed by phosphomannomutase: BEN76_13680; phosphomannomutase / phosphoglucomutase: BEN76_09110.
- Anthraniloyl-CoA <=> 2-Methylquinolin-4-ol. Anthraniloyl-CoA + 2 Malonyl-CoA <=> 2-Methylquinolin-4-ol + 3 CO2 + 3 CoA (R12049, EC 2.3.1.-). Catalysed by acyl carrier protein: BEN76_09250, BEN76_15765.
- Indoleglycerol phosphate <=> Indole. Indoleglycerol phosphate <=> Indole + D-Glyceraldehyde 3-phosphate (R02340, EC 4.2.1.20). Catalysed by tryptophan synthase alpha chain: BEN76_16115; tryptophan synthase beta chain: BEN76_16090.
- L-Methionine <=> S-Adenosyl-L-methionine. Orthophosphate + Diphosphate + S-Adenosyl-L-methionine <=> ATP + L-Methionine + H2O (R00177, EC 2.5.1.6). Catalysed by S-adenosylmethionine synthetase: BEN76_06065.
- L-Arogenate <=> L-Phenylalanine. L-Arogenate <=> L-Phenylalanine + H2O + CO2 (R00691, EC 4.2.1.51). Catalysed by chorismate mutase / prephenate dehydratase: BEN76_03730.
- 3-Dehydroshikimate <=> 3,4-Dihydroxybenzoate. 3-Dehydroshikimate <=> 3,4-Dihydroxybenzoate + H2O (R01627, EC 4.2.1.118). Catalysed by 3-dehydroshikimate dehydratase: BEN76_04810.
- Cadaverine => N-Hydroxycadaverine. Cadaverine + FADH2 + Oxygen <=> N-Hydroxycadaverine + FAD + H2O (R13598, EC 1.14.13.-). Catalysed by putrescine/cadaverine/1,3-diaminopropane N-hydroxylase: BEN76_08850.
- L-Glutamate + L-Cysteine => gamma-L-Glutamyl-L-cysteine. ATP + L-Glutamate + L-Cysteine <=> ADP + Orthophosphate + gamma-L-Glutamyl-L-cysteine (R00894, EC 6.3.2.2). Catalysed by glutamate---cysteine ligase: BEN76_12510.
- trans,trans-Farnesyl diphosphate <=> di-trans,poly-cis-Undecaprenyl diphosphate. trans,trans-Farnesyl diphosphate + 8 Isopentenyl diphosphate <=> di-trans,poly-cis-Undecaprenyl diphosphate + 8 Diphosphate (R06447, EC 2.5.1.31). Catalysed by undecaprenyl diphosphate synthase: BEN76_07075.
- trans,trans-Farnesyl diphosphate <=> all-trans-Octaprenyl diphosphate. trans,trans-Farnesyl diphosphate + 5 Isopentenyl diphosphate <=> all-trans-Octaprenyl diphosphate + 5 Diphosphate (R09248, EC 2.5.1.90). Catalysed by octaprenyl-diphosphate synthase: BEN76_00375.
- Acyl-carrier protein + Malonyl-CoA <=> Malonyl-[acyl-carrier protein]. Malonyl-CoA + Acyl-carrier protein <=> CoA + Malonyl-[acyl-carrier protein] (R01626, EC 2.3.1.39). Catalysed by [acyl-carrier-protein] S-malonyltransferase: BEN76_09260.
- Acetyl-CoA <=> Malonyl-CoA. ATP + Acetyl-CoA + HCO3- <=> ADP + Orthophosphate + Malonyl-CoA (R00742, EC 6.4.1.2). Catalysed by acetyl-CoA carboxylase, biotin carboxylase subunit: BEN76_04915; acetyl-CoA carboxylase carboxyl transferase subunit alpha: BEN76_10335; acetyl-CoA carboxylase carboxyl transferase subunit beta: BEN76_16120; acetyl-CoA carboxylase biotin carboxyl carrier protein: BEN76_04920; acetyl-CoA/propionyl-CoA/long-chain acyl-CoA carboxylase, biotin carboxylase, biotin carboxyl carrier protein: BEN76_02190.
- Acetaldehyde <=> Acetate. Acetaldehyde + NAD+ + H2O <=> Acetate + NADH + H+ (R00710, EC 1.2.1.3). Catalysed by aldehyde dehydrogenase (NAD+): BEN76_08970.
- Acetate <=> Acetyl-CoA. ATP + Acetate + CoA <=> AMP + Diphosphate + Acetyl-CoA (R00235, EC 6.2.1.1). Catalysed by acetyl-CoA synthetase: BEN76_02560, BEN76_05330, BEN76_12225.
